Reactions with no subsystem in Paenibacillus sp. IHBB 10380 (part 2 of 2)
Subsystem of KBase model GCF_000949425.1, a genome-scale metabolic model of Paenibacillus sp. IHBB 10380. It holds 245 reactions and 236 genes.

117. 12-methyl-3-oxo-tetra-decanoyl-ACP:NADP+ oxidoreductase, EC 1.1.1.0
   NADPH + H+ + 12-methyl-3-oxo-tetra-decanoyl-ACP ⇌ NADP + 12-methyl-3-hydroxy-tetra-decanoyl-ACP  (cytosol)
   Genes: UB51_RS01670 and UB51_RS01890 and UB51_RS00755 and UB51_RS03160 and UB51_RS12000 and UB51_RS13220 and UB51_RS12285

118. 12-methyl-3-hydroxy-tetra-decanoyl-ACP hydro-lyase, EC 4.2.1.0
   12-methyl-3-hydroxy-tetra-decanoyl-ACP → H2O + 12-methyl-trans-tetra-dec-2-enoyl-ACP  (cytosol)

119. 12-methyl-trans-tetra-dec-2-enoyl-ACP:NAD+ oxidoreductase (A-specific), EC 1.3.1.0
   NADH + H+ + 12-methyl-trans-tetra-dec-2-enoyl-ACP → NAD + 12-methyl-tetra-decanoyl-ACP  (cytosol)

120. 12-methyl-tetra-decanoyl-ACP:malonyl-[acyl-carrier-protein] C-acyltransferase (decarboxylating), EC 2.3.1.0
   Malonyl-acyl-carrierprotein- + 12-methyl-tetra-decanoyl-ACP → CO2 + ACP + 14-methyl-3-oxo-hexa-decanoyl-ACP  (cytosol)
   Genes: UB51_RS13210 and UB51_RS06645 and UB51_RS22165 and UB51_RS25605 and UB51_RS13230

121. 14-methyl-3-oxo-hexa-decanoyl-ACP:NADP+ oxidoreductase, EC 1.1.1.0
   NADPH + H+ + 14-methyl-3-oxo-hexa-decanoyl-ACP ⇌ NADP + 14-methyl-3-hydroxy-hexa-decanoyl-ACP  (cytosol)
   Genes: UB51_RS01670 and UB51_RS01890 and UB51_RS00755 and UB51_RS03160 and UB51_RS12000 and UB51_RS13220 and UB51_RS12285

122. 14-methyl-3-hydroxy-hexa-decanoyl-ACP hydro-lyase, EC 4.2.1.0
   14-methyl-3-hydroxy-hexa-decanoyl-ACP → H2O + 14-methyl-trans-hexa-dec-2-enoyl-ACP  (cytosol)

123. 14-methyl-trans-hexa-dec-2-enoyl-ACP:NAD+ oxidoreductase (A-specific), EC 1.3.1.0
   NADH + H+ + 14-methyl-trans-hexa-dec-2-enoyl-ACP → NAD + 14-methyl-hexa-decanoyl-ACP  (cytosol)

124. citrate hydroxymutase, EC 4.2.1.3
   Citrate ⇌ Isocitrate  (cytosol)
   Genes: UB51_RS25890

125. (S,S)-Butane-2,3-diol:NAD+ oxidoreductase
   NAD + (S,S)-2,3-Butanediol ⇌ NADH + H+ + (S)-Acetoin  (cytosol)
   Genes: UB51_RS17555

126. DNA replication
   → DNA replication  (cytosol)
   Genes: UB51_RS22115 and UB51_RS22205 and UB51_RS05985 and UB51_RS22085 and UB51_RS03505 and UB51_RS24435 and UB51_RS22105 and UB51_RS22705 and UB51_RS04415 and UB51_RS19795 and UB51_RS22080 and UB51_RS15210 and UB51_RS12420 and UB51_RS13200 and UB51_RS21975 and UB51_RS12670 and UB51_RS06085 and UB51_RS05425 and UB51_RS19790 and UB51_RS05215 and UB51_RS22340 and UB51_RS05210 and UB51_RS01745 and UB51_RS05990 and UB51_RS03205

127. rxn12008, EC 2.5.1.-
   Isopentenyldiphosphate + all-trans-Heptaprenyl diphosphate → PPi + H+ + Farnesylfarnesylgeraniol  (cytosol)
   Genes: UB51_RS21355 and UB51_RS08150

128. aminopeptidase, EC 3.4.13.18
   H2O + gly-asp-L ⇌ Glycine + L-Aspartate  (cytosol)
   Genes: (UB51_RS11705 and UB51_RS07690) or (UB51_RS16030 and UB51_RS04835)

129. Gly-Phe aminopeptidase, EC 3.4.11.2
   H2O + Gly-Phe ⇌ Glycine + L-Phenylalanine  (cytosol)
   Genes: (UB51_RS07690 and UB51_RS11705) or (UB51_RS16030 and UB51_RS04835)

130. aminopeptidase, EC 3.4.13.18
   H2O + L-alanylglycine ⇌ Glycine + L-Alanine  (cytosol)
   Genes: (UB51_RS11705 and UB51_RS07690) or (UB51_RS16030 and UB51_RS04835)

131. Gly-Try aminopeptidase, EC 3.4.11.2
   H2O + Gly-Tyr ⇌ Glycine + L-Tyrosine  (cytosol)
   Genes: (UB51_RS07690 and UB51_RS11705) or (UB51_RS16030 and UB51_RS04835)

132. aminopeptidase, EC 3.4.13.18
   H2O + Gly-Gln ⇌ Glycine + L-Glutamine  (cytosol)
   Genes: (UB51_RS07690 and UB51_RS11705) or (UB51_RS16030 and UB51_RS04835)

133. Gly-Cys aminopeptidase, EC 3.4.11.2
   H2O + Gly-Cys ⇌ Glycine + L-Cysteine  (cytosol)
   Genes: (UB51_RS11705 and UB51_RS07690) or (UB51_RS16030 and UB51_RS04835)

134. methionyl aminopeptidase
   H2O + gly-glu-L ⇌ L-Glutamate + Glycine  (cytosol)
   Genes: (UB51_RS07690 and UB51_RS11705) or (UB51_RS16030 and UB51_RS04835)

135. 10-Formyltetrahydrofolate:L-glutamate ligase (ADP-forming), EC 6.3.2.12, 6.3.2.17
   ATP + L-Glutamate + 10-Formyltetrahydrofolate → ADP + Phosphate + H+ + 10-Formyl-THF-L-glutamate  (cytosol)
   Genes: UB51_RS02235

136. methionyl aminopeptidase
   H2O + ala-L-glu-L ⇌ L-Glutamate + L-Alanine  (cytosol)
   Genes: (UB51_RS11705 and UB51_RS07690) or (UB51_RS16030 and UB51_RS04835)

137. 4-Hydroxy-L-glutamate:2-oxoglutarate aminotransferase, EC 2.6.1.23
   2-Oxoglutarate + 4-Hydroxy-L-glutamate ⇌ L-Glutamate + 4-Hydroxy-2-oxoglutarate  (cytosol)
   Genes: UB51_RS15475 and UB51_RS08825 and UB51_RS18045 and UB51_RS18035 and UB51_RS01870 and UB51_RS15645 and UB51_RS17370 and UB51_RS09240 and UB51_RS08805

138. gamma-glutamyltranspeptidase family protein, EC 2.3.2.2
   L-Glutamate + H+ + L-3-Cyanoalanine → H2O + CO2 + gamma-Glutamyl-3-aminopropiononitrile  (cytosol)
   Genes: UB51_RS18690

139. methionyl aminopeptidase
   H2O + ala-L-Thr-L ⇌ L-Alanine + L-Threonine  (cytosol)
   Genes: (UB51_RS07690 and UB51_RS11705) or (UB51_RS16030 and UB51_RS04835)

140. aminopeptidase, EC 3.4.13.18
   H2O + Ala-Gln ⇌ L-Alanine + L-Glutamine  (cytosol)
   Genes: (UB51_RS07690 and UB51_RS11705) or (UB51_RS16030 and UB51_RS04835)

141. aminopeptidase, EC 3.4.13.18
   H2O + ala-L-asp-L ⇌ L-Alanine + L-Aspartate  (cytosol)
   Genes: (UB51_RS07690 and UB51_RS11705) or (UB51_RS16030 and UB51_RS04835)

142. aminopeptidase, EC 3.4.13.18
   H2O + Ala-His ⇌ L-Alanine + L-Histidine  (cytosol)
   Genes: (UB51_RS07690 and UB51_RS11705) or (UB51_RS16030 and UB51_RS04835)

143. methionyl aminopeptidase
   H2O + H+ + met-L-ala-L ⇌ L-Alanine + L-Methionine  (cytosol)
   Genes: (UB51_RS11705 and UB51_RS07690) or (UB51_RS16030 and UB51_RS04835)

144. aminopeptidase, EC 3.4.13.18
   H2O + Gly-Met ⇌ Glycine + L-Methionine  (cytosol)
   Genes: (UB51_RS11705 and UB51_RS07690) or (UB51_RS16030 and UB51_RS04835)

145. Gly-Leu aminopeptidase, EC 3.4.11.2
   H2O + Gly-Leu ⇌ Glycine + L-Leucine  (cytosol)
   Genes: (UB51_RS11705 and UB51_RS07690) or (UB51_RS16030 and UB51_RS04835)

146. methionyl aminopeptidase
   H2O + gly-asn-L ⇌ Glycine + L-Asparagine  (cytosol)
   Genes: (UB51_RS07690 and UB51_RS11705) or (UB51_RS16030 and UB51_RS04835)

147. anteisopentadecanoyl-UDP-glucosyltransferase (monoglucosyl)
   UDP-glucose + 1,2-Dianteisopentadecanoyl-sn-glycerol ⇌ UDP + Monoglucosyl-1,2 dianteisopentadecanoylglycerol  (cytosol)
   Genes: UB51_RS17990 and UB51_RS15915

148. anteisopentadecanoyl-UDP-glucosyltransferase (diglucosyl)
   UDP-glucose + Monoglucosyl-1,2 dianteisopentadecanoylglycerol ⇌ UDP + Diglucosyl-1,2 dianteisopentadecanoylglycerol  (cytosol)
   Genes: UB51_RS17990 and UB51_RS15915

149. Methyltransferase, EC 2.1.1.-
   S-Adenosyl-L-methionine + Tetrahydropteroyltri-L-glutamate → S-Adenosyl-homocysteine + H+ + 5-Methyltetrahydropteroyltri-L-glutamate  (cytosol)
   Genes: UB51_RS24660

150. 4-methyl-pentanoyl-ACP:malonyl-[acyl-carrier-protein] C-acyltransferase (decarboxylating), EC 2.3.1.0
   Malonyl-acyl-carrierprotein- + 4-methyl-pentanoyl-ACP → CO2 + ACP + 6-methyl-3-oxo-heptanoyl-ACP  (cytosol)
   Genes: UB51_RS13210 and UB51_RS06645 and UB51_RS22165 and UB51_RS25605 and UB51_RS13230

151. 6-methyl-3-oxo-heptanoyl-ACP:NADP+ oxidoreductase, EC 1.1.1.0
   NADPH + H+ + 6-methyl-3-oxo-heptanoyl-ACP ⇌ NADP + 6-methyl-3-hydroxy-heptanoyl-ACP  (cytosol)
   Genes: UB51_RS01670 and UB51_RS01890 and UB51_RS00755 and UB51_RS03160 and UB51_RS12000 and UB51_RS13220 and UB51_RS12285

152. anteisoheptadecanoyl-UDP-glucosyltransferase (monoglucosyl)
   UDP-glucose + 1,2-Dianteisoheptadecanoyl-sn-glycerol ⇌ UDP + Monoglucosyl-1,2 dianteisoheptadecanoylglycerol  (cytosol)
   Genes: UB51_RS17990 and UB51_RS15915

153. anteisoheptadecanoyl-UDP-glucosyltransferase (diglucosyl)
   UDP-glucose + Monoglucosyl-1,2 dianteisoheptadecanoylglycerol ⇌ UDP + Diglucosyl-1,2 dianteisoheptadecanoylglycerol  (cytosol)
   Genes: UB51_RS17990 and UB51_RS15915

154. anteisoheptadecanoyl-lipoteichoic acid synthesis (n=24), linked, unsubstituted, EC 2.7.8.12
   24 CDPglycerol + Diglucosyl-1,2 dianteisoheptadecanoylglycerol → 24 CMP + 24 H+ + Anteisoheptadecanoyllipoteichoic acid (n=24), linked, unsubstituted  (cytosol)

155. anteisoheptadecanoyl-lipoteichoic acid synthesis (n=24), linked, N-acetylglucosamine substituted, EC 2.7.8.-
   24 UDP-N-acetylglucosamine + Anteisoheptadecanoyllipoteichoic acid (n=24), linked, unsubstituted ⇌ 24 UDP + Anteisoheptadecanoyllipoteichoic acid (n=24), linked, N-acetyl-D-glucosamine  (cytosol)
   Genes: UB51_RS02095 and UB51_RS20225

156. anteisoheptadecanoyl-lipoteichoic acid synthesis (n=24), unlinked, D-alanine substituted
   24 ATP + 24 D-Alanine + Anteisoheptadecanoyllipoteichoic acid (n=24), linked, unsubstituted → 24 PPi + 24 AMP + 48 H+ + Anteisoheptadecanoyllipoteichoic acid (n=24), linked, D-alanine substituted  (cytosol)

157. anteisoheptadecanoyl-lipoteichoic acid synthesis (n=24), linked, glucose substituted, EC 2.4.1.52
   24 UDP-glucose + Anteisoheptadecanoyllipoteichoic acid (n=24), linked, unsubstituted → 24 UDP + Anteisoheptadecanoyllipoteichoic acid (n=24), linked, glucose substituted  (cytosol)

158. NAD kinase (dTTP), EC 2.7.1.23
   NAD + TTP ⇌ NADP + H+ + dTDP  (cytosol)
   Genes: UB51_RS18200

159. palmitoyl-lipoteichoic acid synthesis (n=24), linked, N-acetylglucosamine substituted, EC 2.7.8.-
   24 UDP-N-acetylglucosamine + Palmitoyllipoteichoic acid (n=24), linked, unsubstituted ⇌ 24 UDP + Palmitoyllipoteichoic acid (n=24), linked, N-acetyl-D-glucosamine  (cytosol)
   Genes: UB51_RS02095 and UB51_RS20225

160. methionyl aminopeptidase
   H2O + gly-pro-L → Glycine + L-Proline  (cytosol)
   Genes: (UB51_RS07690 and UB51_RS11705) or (UB51_RS16030 and UB51_RS04835)

161. (S)-2-methylbutanoyl-CoA:oxygen 2,3-oxidoreductase, EC 1.3.99.2
   O2 + 2 2-Methylbutyryl-CoA → 2 H2O + 2 Tiglyl-CoA  (cytosol)
   Genes: UB51_RS02990 and UB51_RS07850

162. FACOAL150(anteiso), EC 6.2.1.3
   ATP + CoA + fa4 → PPi + AMP + fa4coa  (cytosol)
   Genes: UB51_RS06525 and UB51_RS09495 and UB51_RS20940 and UB51_RS11760 and UB51_RS01245 and UB51_RS09490 and UB51_RS02995 and UB51_RS01240 and UB51_RS11065 and UB51_RS09825 and UB51_RS01250

163. 6-methyl-heptanoyl-ACP:malonyl-[acyl-carrier-protein] C-acyltransferase (decarboxylating), EC 2.3.1.0
   Malonyl-acyl-carrierprotein- + 6-methyl-heptanoyl-ACP → CO2 + ACP + 8-methyl-3-oxo-nonanoyl-ACP  (cytosol)
   Genes: UB51_RS13210 and UB51_RS06645 and UB51_RS22165 and UB51_RS25605 and UB51_RS13230

164. 8-methyl-3-oxo-nonanoyl-ACP:NADP+ oxidoreductase, EC 1.1.1.0
   NADPH + H+ + 8-methyl-3-oxo-nonanoyl-ACP ⇌ NADP + 8-methyl-3-hydroxy-nonanoyl-ACP  (cytosol)
   Genes: UB51_RS01670 and UB51_RS01890 and UB51_RS00755 and UB51_RS03160 and UB51_RS12000 and UB51_RS13220 and UB51_RS12285

165. pyruvate ferredoxin oxidoreductase, EC 1.2.7.1
   CO2 + Acetyl-CoA + H+ + Reducedferredoxin ⇌ CoA + Pyruvate + Oxidizedferredoxin  (cytosol)
   Genes: UB51_RS12175 or UB51_RS12170 or UB51_RS12170 or UB51_RS12175

166. 2-Acetolactate pyruvate-lyase (carboxylating), EC 2.2.1.6
   TPP + ALCTT ⇌ Pyruvate + 2-Hydroxyethyl-ThPP  (cytosol)
   Genes: UB51_RS15845 and UB51_RS15850

167. (S)-2-Aceto-2-hydroxybutanoate pyruvate-lyase (carboxylating), EC 2.2.1.6
   2-Oxobutyrate + 2-Hydroxyethyl-ThPP ⇌ TPP + 2-Aceto-2-hydroxybutanoate  (cytosol)
   Genes: UB51_RS15845 and UB51_RS15850

168. anteisopentadecanoyl-lipoteichoic acid synthesis (n=24), linked, N-acetylglucosamine substituted, EC 2.7.8.-
   24 UDP-N-acetylglucosamine + Anteisopentadecanoyllipoteichoic acid (n=24), linked, unsubstituted ⇌ 24 UDP + Anteisopentadecanoyllipoteichoic acid (n=24), linked, N-acetyl-D-glucosamine  (cytosol)
   Genes: UB51_RS02095 and UB51_RS20225

169. NCAIR synthetase and NCAIR mutase
   ATP + H2CO3 + AIR → ADP + Phosphate + H+ + 5'-Phosphoribosyl-4-carboxy-5-aminoimidazole  (cytosol)
   Genes: UB51_RS00065 and UB51_RS00060

170. 4-amino-5-hydroxymethyl-2-methylpyrimidine synthetase
   H2O + AIR ⇌ 0.5 O2 + Phosphate + H+ + Glycolaldehyde + Toxopyrimidine  (cytosol)
   Genes: UB51_RS24590

171. Acetyl-CoA:carbon-dioxide ligase (ADP-forming), EC 6.4.1.2
   Acetyl-CoA + Carboxybiotin-carboxyl-carrier protein → Malonyl-CoA + Holo-[carboxylase]  (cytosol)
   Genes: UB51_RS15190 and UB51_RS15195

172. guanylate kinase (GMP:dATP)
   H+ + dATP + GMP ⇌ GDP + dADP  (cytosol)
   Genes: UB51_RS04400

173. Isomaltose 6-alpha-D-glucanohydrolase, EC 3.2.1.10
   H2O + Brachiose → 2 D-Glucose  (cytosol)
   Genes: UB51_RS17395 and UB51_RS25705

174. D-glucose aldose-ketose-isomerase, EC 5.3.1.5
   D-Glucose ⇌ D-Fructose  (cytosol)
   Genes: UB51_RS18715

175. ATP:D-fructose 6-phosphotransferase, EC 2.7.1.1, 2.7.1.4
   ATP + D-Fructose ⇌ ADP + H+ + D-fructose-6-phosphate  (cytosol)
   Genes: UB51_RS15605

176. D-mannose-6-phosphate aldose-ketose-isomerase, EC 5.3.1.8
   D-mannose-6-phosphate ⇌ D-fructose-6-phosphate  (cytosol)
   Genes: UB51_RS15940 and UB51_RS23460

177. D-glucose-6-phosphate aldose-ketose-isomerase, EC 5.3.1.9
   D-glucose-6-phosphate ⇌ D-fructose-6-phosphate  (cytosol)
   Genes: UB51_RS16465

178. beta-glucosidase (methyl-alpha-D-glucoside), EC 3.2.1.21
   H2O + alpha-Methyl-D-glucoside ⇌ D-Glucose + Methanol  (cytosol)
   Genes: UB51_RS23085 and UB51_RS24885 and UB51_RS19135 and UB51_RS06445 and UB51_RS23160 and UB51_RS17575

179. beta-glucosidase, EC 3.2.1.21
   H2O + beta-Methylglucoside ⇌ D-Glucose + Methanol  (cytosol)
   Genes: UB51_RS23085 and UB51_RS24885 and UB51_RS19135 and UB51_RS06445 and UB51_RS23160 and UB51_RS17575

180. RNA transcription
   → RNA transcription  (cytosol)
   Genes: UB51_RS05655 and UB51_RS22070 and UB51_RS19610 and UB51_RS19615 and UB51_RS03510 and UB51_RS10795 and UB51_RS19440 and UB51_RS12410 and UB51_RS21885 and UB51_RS21890 and UB51_RS13205 and UB51_RS13160

181. isotetradecanoyl-UDP-glucosyltransferase (monoglucosyl)
   UDP-glucose + 1,2-Diisotetradecanoyl-sn-glycerol ⇌ UDP + Monoglucosyl-1,2 diisotetradecanoylglycerol  (cytosol)
   Genes: UB51_RS17990 and UB51_RS15915

182. isotetradecanoyl-UDP-glucosyltransferase (diglucosyl)
   UDP-glucose + Monoglucosyl-1,2 diisotetradecanoylglycerol ⇌ UDP + Diglucosyl-1,2 diisotetradecanoylglycerol  (cytosol)
   Genes: UB51_RS17990 and UB51_RS15915

183. Ferrocytochrome-c:oxygen oxidoreductase, EC 1.7.2.1, 1.9.3.1
   O2 + 4 H+ + 4 Cytochrome c2+ ⇌ 2 H2O + 4 Cytochrome c3+  (cytosol)
   Genes: UB51_RS24475 or UB51_RS24490 or UB51_RS24480 or UB51_RS24485

184. N-(omega)-Hydroxyarginine,NADPH:oxygen oxidoreductase, EC 1.14.13.39
   NADPH + O2 + 2 N-(omega)-Hydroxyarginine ⇌ NADP + 5 H+ + 2 Citrulline + 2 NO  (cytosol)
   Genes: UB51_RS20675

185. aldehyde dehydrogenase (aminoacetaldehyde, NAD)
   H2O + NAD + Aminoacetaldehyde → NADH + Glycine + 2 H+  (cytosol)
   Genes: UB51_RS20670

186. aminopeptidase, EC 3.4.13.18
   H2O + Ala-Leu → L-Alanine + L-Leucine  (cytosol)
   Genes: (UB51_RS07690 and UB51_RS11705) or (UB51_RS16030 and UB51_RS04835)

187. FACOAL170(anteiso), EC 6.2.1.3
   ATP + CoA + fa12 → PPi + AMP + fa12coa  (cytosol)
   Genes: UB51_RS06525 and UB51_RS09495 and UB51_RS01250 and UB51_RS20940 and UB51_RS11760 and UB51_RS01245 and UB51_RS09490 and UB51_RS02995 and UB51_RS11065 and UB51_RS01240 and UB51_RS09825

188. Protein biosynthesis
   → Protein biosynthesis  (cytosol)
   Genes: UB51_RS19510 and UB51_RS18490 and UB51_RS22475 and UB51_RS19600 and UB51_RS15895 and UB51_RS04425 and UB51_RS22700 and UB51_RS19525 and UB51_RS19595 and UB51_RS19555 and UB51_RS02310 and UB51_RS03170 and UB51_RS19450 and UB51_RS22385 and UB51_RS21980 and UB51_RS21915 and UB51_RS18160 and UB51_RS19635 and UB51_RS02550 and UB51_RS19455 and UB51_RS13140 and UB51_RS02555 and UB51_RS19530 and UB51_RS19420 and UB51_RS19675 and UB51_RS12465 and UB51_RS19415 and UB51_RS09485 and UB51_RS19520 and UB51_RS19550 and UB51_RS19500 and UB51_RS19485 and UB51_RS03490 and UB51_RS19495 and UB51_RS22655 and UB51_RS15705 and UB51_RS22515 and UB51_RS19690 and UB51_RS25115 and UB51_RS22075 and UB51_RS23695 and UB51_RS03805 and UB51_RS24240 and UB51_RS18485 and UB51_RS15565 and UB51_RS02230 and UB51_RS03420 and UB51_RS19575 and UB51_RS19535 and UB51_RS19560 and UB51_RS19565 and UB51_RS13175 and UB51_RS19480 and UB51_RS13245 and UB51_RS02320 and UB51_RS19490 and UB51_RS21970 and UB51_RS15710 and UB51_RS24115 and UB51_RS18480 and UB51_RS04270 and UB51_RS03495 and UB51_RS19545 and UB51_RS19515 and UB51_RS05725 and UB51_RS19570 and UB51_RS15890 and UB51_RS19540 and UB51_RS19505 and UB51_RS19580 and UB51_RS12370 and UB51_RS08210 and UB51_RS02615 and UB51_RS19435 and UB51_RS19445 and UB51_RS03210 and UB51_RS12125 and UB51_RS04465 and UB51_RS19625 and UB51_RS04785 and UB51_RS19630

189. stearoyl-UDP-glucosyltransferase (monoglucosyl)
   UDP-glucose + 1,2-Diacyl-sn-glycerol dioctadecanoyl ⇌ UDP + Monoglucosyl-1,2 distearoylglycerol  (cytosol)
   Genes: UB51_RS17990 and UB51_RS15915

190. stearoyl-UDP-glucosyltransferase (diglucosyl)
   UDP-glucose + Monoglucosyl-1,2 distearoylglycerol ⇌ UDP + Diglucosyl-1,2 distearoylglycerol  (cytosol)
   Genes: UB51_RS17990 and UB51_RS15915

191. stearoyl-lipoteichoic acid synthesis (n=24), linked, unsubstituted, EC 2.7.8.12
   24 CDPglycerol + Diglucosyl-1,2 distearoylglycerol → 24 CMP + 24 H+ + Stearoyllipoteichoic acid (n=24), linked, unsubstituted  (cytosol)

192. stearoyl-lipoteichoic acid synthesis (n=24), linked, N-acetylglucosamine substituted, EC 2.7.8.-
   24 UDP-N-acetylglucosamine + Stearoyllipoteichoic acid (n=24), linked, unsubstituted ⇌ 24 UDP + Stearoyllipoteichoic acid (n=24), linked, N-acetyl-D-glucosamine  (cytosol)
   Genes: UB51_RS02095 and UB51_RS20225

193. stearoyl-lipoteichoic acid synthesis (n=24), unlinked, D-alanine substituted
   24 ATP + 24 D-Alanine + Stearoyllipoteichoic acid (n=24), linked, unsubstituted → 24 PPi + 24 AMP + 48 H+ + Stearoyllipoteichoic acid (n=24), linked, D-alanine substituted  (cytosol)

194. stearoyl-lipoteichoic acid synthesis (n=24), linked, glucose substituted, EC 2.4.1.52
   24 UDP-glucose + Stearoyllipoteichoic acid (n=24), linked, unsubstituted → 24 UDP + Stearoyllipoteichoic acid (n=24), linked, glucose substituted  (cytosol)

195. 12-methyl-tridecanoyl-ACP:malonyl-[acyl-carrier-protein] C-acyltransferase (decarboxylating), EC 2.3.1.0
   Malonyl-acyl-carrierprotein- + 12-methyl-tridecanoyl-ACP → CO2 + ACP + 14-methyl-3-oxo-pentadecanoyl-ACP  (cytosol)
   Genes: UB51_RS13210 and UB51_RS06645 and UB51_RS22165 and UB51_RS25605 and UB51_RS13230

196. 14-methyl-3-oxo-pentadecanoyl-ACP:NADP+ oxidoreductase, EC 1.1.1.0
   NADPH + H+ + 14-methyl-3-oxo-pentadecanoyl-ACP ⇌ NADP + 14-methyl-3-hydroxy-pentadecanoyl-ACP  (cytosol)
   Genes: UB51_RS01670 and UB51_RS01890 and UB51_RS00755 and UB51_RS03160 and UB51_RS12000 and UB51_RS13220 and UB51_RS12285

197. Maltodextrin glucosidase (dextrin)
   5 H2O + Dextrin → 6 D-Glucose  (cytosol)
   Genes: UB51_RS17395 and UB51_RS25705

198. isoheptadecanoyl-UDP-glucosyltransferase (monoglucosyl)
   UDP-glucose + 1,2-Diisoheptadecanoyl-sn-glycerol ⇌ UDP + Monoglucosyl-1,2 diisoheptadecanoylglycerol  (cytosol)
   Genes: UB51_RS17990 and UB51_RS15915

199. isoheptadecanoyl-UDP-glucosyltransferase (diglucosyl)
   UDP-glucose + Monoglucosyl-1,2 diisoheptadecanoylglycerol ⇌ UDP + Diglucosyl-1,2 diisoheptadecanoylglycerol  (cytosol)
   Genes: UB51_RS17990 and UB51_RS15915

200. isoheptadecanoyl-lipoteichoic acid synthesis (n=24), linked, unsubstituted, EC 2.7.8.12
   24 CDPglycerol + Diglucosyl-1,2 diisoheptadecanoylglycerol → 24 CMP + 24 H+ + Isoheptadecanoyllipoteichoic acid (n=24), linked, unsubstituted  (cytosol)

201. isoheptadecanoyl-lipoteichoic acid synthesis (n=24), linked, N-acetylglucosamine substituted, EC 2.7.8.-
   24 UDP-N-acetylglucosamine + Isoheptadecanoyllipoteichoic acid (n=24), linked, unsubstituted ⇌ 24 UDP + Isoheptadecanoyllipoteichoic acid (n=24), linked, N-acetyl-D-glucosamine  (cytosol)
   Genes: UB51_RS02095 and UB51_RS20225

202. isoheptadecanoyl-lipoteichoic acid synthesis (n=24), unlinked, D-alanine substituted
   24 ATP + 24 D-Alanine + Isoheptadecanoyllipoteichoic acid (n=24), linked, unsubstituted → 24 PPi + 24 AMP + 48 H+ + Isoheptadecanoyllipoteichoic acid (n=24), linked, D-alanine substituted  (cytosol)

203. isoheptadecanoyl-lipoteichoic acid synthesis (n=24), linked, glucose substituted, EC 2.4.1.52
   24 UDP-glucose + Isoheptadecanoyllipoteichoic acid (n=24), linked, unsubstituted → 24 UDP + Isoheptadecanoyllipoteichoic acid (n=24), linked, glucose substituted  (cytosol)

204. teichuronic acid (n=45), unlinked, GalNAc-GlcA repeated
   45 UDPglucuronate + 45 UDP-N-acetyl-D-galactosamine ⇌ 45 UDP + 45 UMP + teichuronic acid (GlcA + GalNac, 45 repeating unit)  (cytosol)
   Genes: UB51_RS17260

205. 2-Acetolactate methylmutase, EC 5.4.99.3
   ALCTT ⇌ 2-Oxo-3-hydroxyisovalerate  (cytosol)
   Genes: UB51_RS15840

206. 3-Oxooctodecanoyl-ACP:malonyl-[acyl-carrier-protein] C-acyltransferase (decarboxylating), EC 2.3.1.0
   hexadecanoyl-acp + Malonyl-acyl-carrierprotein- → CO2 + ACP + 3-Oxooctodecanoyl-ACP  (cytosol)
   Genes: UB51_RS13210 and UB51_RS06645 and UB51_RS22165 and UB51_RS25605 and UB51_RS13230

207. 3-Hydroxyoctodecanoyl-ACP:NADP+ oxidoreductase, EC 1.1.1.0
   NADPH + H+ + 3-Oxooctodecanoyl-ACP ⇌ NADP + 3-Hydroxyoctodecanoyl-ACP  (cytosol)
   Genes: UB51_RS01670 and UB51_RS01890 and UB51_RS00755 and UB51_RS03160 and UB51_RS12000 and UB51_RS13220 and UB51_RS12285

208. isopentadecanoyl-lipoteichoic acid synthesis (n=24), linked, N-acetylglucosamine substituted, EC 2.7.8.-
   24 UDP-N-acetylglucosamine + Isopentadecanoyllipoteichoic acid (n=24), linked, unsubstituted ⇌ 24 UDP + Isopentadecanoyllipoteichoic acid (n=24), linked, N-acetyl-D-glucosamine  (cytosol)
   Genes: UB51_RS02095 and UB51_RS20225

209. rxn04132
   H2O + 5-Hydroxyisourate → CO2 + H+ + (R)-Allantoin  (cytosol)

210. FACOAL140(ISO), EC 6.2.1.3
   ATP + CoA + fa1 → PPi + AMP + fa1coa  (cytosol)
   Genes: UB51_RS06525 and UB51_RS09495 and UB51_RS20940 and UB51_RS11760 and UB51_RS01245 and UB51_RS09825 and UB51_RS09490 and UB51_RS02995 and UB51_RS11065 and UB51_RS01240 and UB51_RS01250

211. Glycerone phosphate phosphohydrolase (alkaline optimum), EC 3.1.3.1, 3.1.3.2
   H2O + Glycerone-phosphate → Phosphate + Glycerone  (cytosol)
   Genes: UB51_RS24150

212. glycerol-3-phosphate: acyl-coa acyltransferase (16:0), EC 2.3.1.15
   H+ + Glycerol-3-phosphate + Palmitoyl-CoA → CoA + 1-hexadecanoyl-sn-glycerol 3-phosphate  (cytosol)
   Genes: UB51_RS05360 and UB51_RS13235

213. palmitoyl-1-acylglycerol-3-phosphate O-acyltransferase, EC 2.3.1.51
   Palmitoyl-CoA + 1-hexadecanoyl-sn-glycerol 3-phosphate → CoA + 1,2-dihexadecanoyl-sn-glycerol 3-phosphate  (cytosol)
   Genes: UB51_RS05345

214. FACOAL170(ISO), EC 6.2.1.3
   ATP + CoA + fa11 → PPi + AMP + fa11coa  (cytosol)
   Genes: UB51_RS06525 and UB51_RS09495 and UB51_RS20940 and UB51_RS11760 and UB51_RS01245 and UB51_RS09825 and UB51_RS09490 and UB51_RS02995 and UB51_RS11065 and UB51_RS01240 and UB51_RS01250

215. isohexadecanoyl-UDP-glucosyltransferase (monoglucosyl)
   UDP-glucose + 1,2-Diisohexadecanoyl-sn-glycerol ⇌ UDP + Monoglucosyl-1,2 diisohexadecanoylglycerol  (cytosol)
   Genes: UB51_RS17990 and UB51_RS15915

216. isohexadecanoyl-UDP-glucosyltransferase (diglucosyl)
   UDP-glucose + Monoglucosyl-1,2 diisohexadecanoylglycerol ⇌ UDP + Diglucosyl-1,2 diisohexadecanoylglycerol  (cytosol)
   Genes: UB51_RS17990 and UB51_RS15915

217. palmitoyl-UDP-glucosyltransferase (monoglucosyl)
   UDP-glucose + 1,2-Diacyl-sn-glycerol dihexadecanoyl ⇌ UDP + Monoglucosyl-1,2 dipalmitoylglycerol  (cytosol)
   Genes: UB51_RS17990 and UB51_RS15915

218. palmitoyl-UDP-glucosyltransferase (diglucosyl)
   UDP-glucose + Monoglucosyl-1,2 dipalmitoylglycerol ⇌ UDP + Diglucosyl-1,2 dipalmitoylglycerol  (cytosol)
   Genes: UB51_RS17990 and UB51_RS15915

219. FACOAL150(ISO), EC 6.2.1.3
   ATP + CoA + fa3 → PPi + AMP + fa3coa  (cytosol)
   Genes: UB51_RS06525 and UB51_RS09495 and UB51_RS20940 and UB51_RS11760 and UB51_RS01245 and UB51_RS09825 and UB51_RS09490 and UB51_RS02995 and UB51_RS11065 and UB51_RS01240 and UB51_RS01250

220. Dihydrolipoamide:NAD+ oxidoreductase, EC 1.8.1.4
   NAD + Dihydrolipoamide ⇌ NADH + H+ + Lipoamide  (cytosol)
   Genes: UB51_RS05025 or (UB51_RS15000 and UB51_RS07370)

221. isohexadecanoyl-lipoteichoic acid synthesis (n=24), linked, N-acetylglucosamine substituted, EC 2.7.8.-
   24 UDP-N-acetylglucosamine + Isohexadecanoyllipoteichoic acid (n=24), linked, unsubstituted ⇌ 24 UDP + Isohexadecanoyllipoteichoic acid (n=24), linked, N-acetyl-D-glucosamine  (cytosol)
   Genes: UB51_RS02095 and UB51_RS20225

222. 6-phospho-beta-D-glucosyl-(1->4)-D-glucose 6-phosphoglucohydrolase, EC 3.2.1.86
   H2O + cellobiose 6-phoshate → D-Glucose + D-glucose-6-phosphate  (cytosol)
   Genes: UB51_RS06445 and UB51_RS10135 and UB51_RS06575

223. 1,4-alpha-glucan-branching enzyme
   Phosphate + Glycogen ⇌ Glucose-1-phosphate + glycogen(n-1)  (cytosol)
   Genes: UB51_RS07950

224. rxn04133
   H2O + 5-Hydroxyisourate → CO2 + H+ + Allantoin  (cytosol)

225. isopentadecanoyl-UDP-glucosyltransferase (monoglucosyl)
   UDP-glucose + 1,2-Diisopentadecanoyl-sn-glycerol ⇌ UDP + Monoglucosyl-1,2 diisopentadecanoylglycerol  (cytosol)
   Genes: UB51_RS17990 and UB51_RS15915

226. isopentadecanoyl-UDP-glucosyltransferase (diglucosyl)
   UDP-glucose + Monoglucosyl-1,2 diisopentadecanoylglycerol ⇌ UDP + Diglucosyl-1,2 diisopentadecanoylglycerol  (cytosol)
   Genes: UB51_RS17990 and UB51_RS15915

227. Acetamide amidohydrolase, EC 3.5.1.4
   H2O + Acetamide → NH3 + Acetate  (cytosol)
   Genes: UB51_RS05805

228. 8-methyl-nonanoyl-ACP:malonyl-[acyl-carrier-protein] C-acyltransferase (decarboxylating), EC 2.3.1.0
   Malonyl-acyl-carrierprotein- + 8-methyl-nonanoyl-ACP → CO2 + ACP + 10-methyl-3-oxo-undecanoyl-ACP  (cytosol)
   Genes: UB51_RS13210 and UB51_RS06645 and UB51_RS22165 and UB51_RS25605 and UB51_RS13230

229. 10-methyl-3-oxo-undecanoyl-ACP:NADP+ oxidoreductase, EC 1.1.1.0
   NADPH + H+ + 10-methyl-3-oxo-undecanoyl-ACP ⇌ NADP + 10-methyl-3-hydroxy-undecanoyl-ACP  (cytosol)
   Genes: UB51_RS01670 and UB51_RS01890 and UB51_RS00755 and UB51_RS03160 and UB51_RS12000 and UB51_RS13220 and UB51_RS12285

230. myristoyl-UDP-glucosyltransferase (monoglucosyl)
   UDP-glucose + 1,2-Diacyl-sn-glycerol ditetradecanoyl ⇌ UDP + Monoglucosyl-1,2 dimyristoylglycerol  (cytosol)
   Genes: UB51_RS17990 and UB51_RS15915

231. myristoyl-UDP-glucosyltransferase (diglucosyl)
   UDP-glucose + Monoglucosyl-1,2 dimyristoylglycerol ⇌ UDP + Diglucosyl-1,2 dimyristoylglycerol  (cytosol)
   Genes: UB51_RS17990 and UB51_RS15915

232. hydrogen peroxide reductase (thioredoxin), EC 1.11.1.-
   H2O2 + trdrd → 2 H2O + trdox  (cytosol)
   Genes: UB51_RS01750 and UB51_RS18535 and UB51_RS08925 and UB51_RS18775

233. myristoyl-lipoteichoic acid synthesis (n=24), linked, N-acetylglucosamine substituted, EC 2.7.8.-
   24 UDP-N-acetylglucosamine + Myristoyllipoteichoic acid (n=24), linked, unsubstituted ⇌ 24 UDP + Myristoyllipoteichoic acid (n=24), linked, N-acetyl-D-glucosamine  (cytosol)
   Genes: UB51_RS02095 and UB51_RS20225

234. Cystathionine L-homocysteine-lyase (deaminating), EC 4.4.1.8
   H2O + Cystathionine → NH3 + Pyruvate + Homocysteine  (cytosol)
   Genes: UB51_RS15580 and UB51_RS01485 and UB51_RS12105

235. 2-Methylpropanoyl-CoA:oxygen 2,3-oxidoreductase, EC 1.3.99.2
   O2 + 2 Isobutyryl-CoA → 2 H2O + 2 Methacrylyl-CoA  (cytosol)
   Genes: UB51_RS02990 and UB51_RS07850

236. isotetradecanoyl-lipoteichoic acid synthesis (n=24), linked, N-acetylglucosamine substituted, EC 2.7.8.-
   24 UDP-N-acetylglucosamine + Isotetradecanoyllipoteichoic acid (n=24), linked, unsubstituted ⇌ 24 UDP + Isotetradecanoyllipoteichoic acid (n=24), linked, N-acetyl-D-glucosamine  (cytosol)
   Genes: UB51_RS02095 and UB51_RS20225

237. 10-methyl-undecanoyl-ACP:malonyl-[acyl-carrier-protein] C-acyltransferase (decarboxylating), EC 2.3.1.0
   Malonyl-acyl-carrierprotein- + 10-methyl-undecanoyl-ACP → CO2 + ACP + 12-methyl-3-oxo-tridecanoyl-ACP  (cytosol)
   Genes: UB51_RS13210 and UB51_RS06645 and UB51_RS22165 and UB51_RS25605 and UB51_RS13230

238. 12-methyl-3-oxo-tridecanoyl-ACP:NADP+ oxidoreductase, EC 1.1.1.0
   NADPH + H+ + 12-methyl-3-oxo-tridecanoyl-ACP ⇌ NADP + 12-methyl-3-hydroxy-tridecanoyl-ACP  (cytosol)
   Genes: UB51_RS01670 and UB51_RS01890 and UB51_RS00755 and UB51_RS03160 and UB51_RS12000 and UB51_RS13220 and UB51_RS12285

239. TECA4S
   H2O + 30 UDP-glucose + 30 UDP-N-acetyl-D-galactosamine → 30 UDP + 30 H+ + 30 UMP + tcam  (cytosol)

240. alpha-D-Glucose-1-phosphate:alpha-D-glucose-1-phosphate 4-alpha-D-glucosyltransferase (dephosphorylating), EC 2.4.1.139
   2 Phosphate + Maltose → H2O + 2 Glucose-1-phosphate  (cytosol)

241. 2-octaprenyl-6-methoxyphenol hydroxylase
   O2 + 2-Octaprenyl-6-methoxyphenol → H2O + 2-Octaprenyl-6-methoxy-1,4-benzoquinone  (cytosol)

242. menaquinone biosynthesis protein-related, EC 2.5.1.64, 4.1.1.71, 4.1.3.-
   2-Oxoglutarate + H+ + Isochorismate → CO2 + Pyruvate + SHCHC  (cytosol)

243. CDP-glycerol:poly(glycerophosphate) glycerophosphotransferase, EC 2.7.8.12
   45 CDPglycerol + N-Acetyl-beta-D-mannosaminyl-1,4-N-acetyl-D- glucosaminyldiphosphoundecaprenol → 45 CMP + 45 H+ + Prenol-45n teichoic acid  (cytosol)

244. Poly(glycerol-phosphate) alpha-glucosyltransferase, EC 2.4.1.52
   45 UDP-glucose + Prenol-45n teichoic acid → 45 UDP + Prenol-45n teichoic acid-glucose substituted  (cytosol)

245. D-alanine-poly(phosphoribitol) ligase, EC 6.1.1.13
   45 ATP + 45 D-Alanine + Prenol-45n teichoic acid → 45 PPi + 45 AMP + 90 H+ + Prenol-45n teichoic acid-alanine substituted  (cytosol)